Starch and sucrose metabolism in Bacillus mycoides CER057
Subsystem of AGORA2 Bacillus mycoides CER057, a genome-scale metabolic model of Bacillus mycoides CER057, version 2.01. It holds 24 reactions and 23 genes.

1. Alpha-Amylase, Extracellular (Strch1 -> Strch2) (AMY1e)
   8 H2O + starch, structure 1 (1,6-{7[1,4-Glc], 4[1,4-Glc]}) → 8 D-glucose + starch, structure 2 (1,6-{2[1,4-Glc], [1,4-Glc]})  (extracellular space)

2. Oligo-1, 6-Glucosidase (Strch2 ->Strch3), Extracellular (O16G2e)
   H2O + starch, structure 2 (1,6-{2[1,4-Glc], [1,4-Glc]}) → D-glucose + Maltose  (extracellular space)

3. Alpha-Amylase, Extracellular (Glygn2 -> Glygn4) (AMY2e)
   glycogen, structure 2 (glycogenin-1,6-{7[1,4-Glc], 4[1,4-Glc]}) + 8 H2O → 8 D-glucose + glycogen, structure 4 (glycogenin-1,6-{2[1,4-Glc], [1,4-Glc]})  (extracellular space)

4. Oligo-1, 6-Glucosidase (Glygn4 -> Glygn5), Extracellular (O16G1e)
   glycogen, structure 4 (glycogenin-1,6-{2[1,4-Glc], [1,4-Glc]}) + H2O → D-glucose + glycogen, structure 5 (glycogenin-2[1,4-Glc])  (extracellular space)

5. Glucoamylase, Extracellular (Glygn5 -> Malt) (GAMYe)
   glycogen, structure 5 (glycogenin-2[1,4-Glc]) + H2O → Tyr-194 of apo-glycogenin protein (primer for glycogen synthesis) + Maltose  (extracellular space)

6. 1,4-beta-D-Glucan glucohydrolase (BGLA), EC 3.2.1.21
   cellobiose + H2O → 2 D-glucose  (cytosol)
   Genes: IEW_RS04155 or IEW_RS17450

7. beta-glucosidase (methyl-alpha-D-glucoside) (MADGBG), EC 3.2.1.21
   H2O + alpha-Methyl-D-glucoside ⇌ D-glucose + methanol  (cytosol)
   Genes: IEW_RS04155 or IEW_RS17450

8. beta-glucosidase (MBDGBG), EC 3.2.1.21
   H2O + beta-Methylglucoside ⇌ D-glucose + methanol  (cytosol)
   Genes: IEW_RS04155 or IEW_RS17450

9. Sucrose:sucrose 1F-beta-D-fructosyltransferase (S1FBFRCTSLT)
   2 Sucrose ⇌ 1F-beta-D-Fructosylsucrose + D-glucose  (cytosol)
   Genes: IEW_RS22205 or WP_002015597.1 or WP_002010465.1 or IEW_RS02355

10. Maltodextrin glucosidase (dextrin) (DEXTRINASE), EC 3.2.1.20
   Dextrin + 5 H2O → 6 D-glucose  (cytosol)
   Genes: WP_016120756.1 or WP_002124962.1 or IEW_RS18960

11. glycogen synthase (ADPGlc) (GLCS1), EC 2.4.1.21
   ADP alpha-D-glucoside(2-) → ADP + Glycogen + H+  (cytosol)
   Genes: IEW_RS23155

12. glycogen phosphorylase (GLCP)
   Glycogen + phosphate → D-Glucose 1-phosphate  (cytosol)
   Genes: IEW_RS23150 or WP_002129667.1

13. 3 phospho D glyceroyl phosphate alpha D glucose 1 phosphate 6 phosphotransferase (G16BPSi)
   3-Phospho-D-glyceroyl phosphate + D-Glucose 1-phosphate → 3-Phospho-D-glycerate + Alpha-D-Glucose 1,6-bisphosphate  (cytosol)
   Genes: IEW_RS21750

14. Glucose-1-phosphate cytidylyltransferase (EC 2.7.7.33) (G1PCT)
   CTP + D-Glucose 1-phosphate + H+ ⇌ CDPglucose + Diphosphate  (cytosol)
   Genes: IEW_RS15530 or WP_002014025.1

15. D Glucose 1 phosphate D glucose 1 phosphate 6 phosphotransferase irreversible (G1PPTi)
   2 D-Glucose 1-phosphate + H+ → Alpha-D-Glucose 1,6-bisphosphate + D-glucose  (cytosol)
   Genes: WP_002129637.1

16. Isomaltose 6-alpha-D-glucanohydrolase (ISOMALT), EC 3.2.1.10
   H2O + Isomaltose, Brachiose → 2 D-glucose  (cytosol)
   Genes: IEW_RS18960 or WP_002124962.1 or WP_016120756.1

17. Maltodextrin glucosidase (maltoheptaose) (MLTG5), EC 3.2.1.1
   H2O + maltoheptaose → D-glucose + Maltohexaose  (cytosol)
   Genes: WP_002124962.1 or IEW_RS18960 or WP_016120756.1

18. Maltodextrin glucosidase (maltohexaose) (MLTG4), EC 3.2.1.1
   H2O + Maltohexaose → D-glucose + maltopentaose  (cytosol)
   Genes: WP_016120756.1 or WP_002124962.1 or IEW_RS18960

19. Maltodextrin glucosidase (maltopentaose) (MLTG3), EC 3.2.1.1
   H2O + maltopentaose → D-glucose + Maltotetraose  (cytosol)
   Genes: WP_016120756.1 or IEW_RS18960 or WP_002124962.1

20. Maltodextrin glucosidase (maltotetraose) (MLTG2), EC 3.2.1.1
   H2O + Maltotetraose → D-glucose + maltotriose  (cytosol)
   Genes: WP_002124962.1 or IEW_RS18960 or WP_016120756.1

21. Maltodextrin Glucosidase (Maltotriose) (MLTG1), EC 3.2.1.20
   H2O + maltotriose → D-glucose + Maltose  (cytosol)
   Genes: WP_016120756.1 or IEW_RS18960 or WP_002124962.1

22. Alpha-Glucosidase (MALT), EC 3.2.1.20
   H2O + Maltose → 2 D-glucose  (cytosol)
   Genes: (WP_016120756.1 or WP_002124962.1 or IEW_RS18960) or IEW_RS01485

23. maltose O-acetyltransferase (MALTATr), EC 2.3.1.79
   Acetyl-CoA + Maltose ⇌ Acetyl-maltose + CoA  (cytosol)
   Genes: (IEW_RS22065 or WP_002128305.1 or WP_002129424.1 or IEW_RS15455) or IEW_RS11620

24. trehalose-6-phosphate hydrolase (TRE6PH), EC 3.2.1.93
   H2O + alpha,alpha-Trehalose 6-phosphate → D-Glucose 6-phosphate + D-glucose  (cytosol)
   Genes: IEW_RS02520

Genes: IEW_RS04155, IEW_RS17450, WP_016120756.1, WP_002124962.1, IEW_RS18960, IEW_RS21750, IEW_RS15530, WP_002014025.1, WP_002129637.1, IEW_RS23150, WP_002129667.1, IEW_RS23155, IEW_RS01485, IEW_RS22065, WP_002128305.1, WP_002129424.1, IEW_RS15455, IEW_RS11620, IEW_RS22205, WP_002015597.1, WP_002010465.1, IEW_RS02355, IEW_RS02520